C_beijerinckii_791 (DriesClose/Validation-PaRMMoSaHN): lactose degradation III
Organism: an organism or community that the file does not name
6 reactions and 1 gene.

reaction | equation | compartment | EC | gene rule | PMID
rxn00816_c0: Lactose galactohydrolase | H2O + LACT => D-Glucose + Galactose | cytosol | 3.2.1.23 | HFBJIN_06925 | -
rxn15136_c0: Lactose galactohydrolase | H2O + beta-Lactose => beta-D-Glucose + beta D-Galactose | cytosol | 3.2.1.108 | HFBJIN_06925 | -
rxn15230_c0: Lactose galactohydrolase | H2O + LACT => Galactose + ALPHA-D-GLUCOSE | cytosol | 3.2.1.23 | HFBJIN_06925 | -
rxn15582_c0: Lactose galactohydrolase | H2O + LACT => beta D-Galactose + ALPHA-D-GLUCOSE | cytosol | 3.2.1.108 | HFBJIN_06925 | -
rxn15588_c0: Lactase | H2O + LACT => beta-D-Glucose + beta D-Galactose | cytosol | 3.2.1.108 | HFBJIN_06925 | -
rxn35560_c0: Lactose galactohydrolase | H2O + beta-Lactose => D-Glucose + Galactose | cytosol | 3.2.1.108 | HFBJIN_06925 | -